2751.0 (lanl/friendlyNets): biotin biosynthesis I
Organism: Carnobacterium maltaromaticum
9 reactions and 4 genes.
The model file names no subsystems; reactions are grouped by the subsystem or pathway that their identifiers have in BiGG, VMH, KEGG or MetaCyc, so a group may be only a fragment of its pathway.

- S-Adenosyl-L-methionine + Malonyl-acyl-carrierprotein- -> S-Adenosyl-homocysteine + Malonyl-acp-methyl-ester in the cytosol. rxn41452_c0 (EC 2.1.1.197), no gene assigned.
- Malonyl-acp-methyl-ester + Malonyl-acyl-carrierprotein- <-> CO2 + ACP + 3-Ketoglutaryl-ACP-methyl-ester in the cytosol. 3-oxo-glutaryl-[acp] methyl ester synthase, encoded by fabF [WP_010053357.1].
- 3-Ketoglutaryl-ACP-methyl-ester + NADPH + H+ <-> 3-Hydroxyglutaryl-ACP-methyl-ester + NADP in the cytosol. 3-oxo-glutaryl-[acp] methyl ester reductase (EC 1.1.1.100), encoded by fabG [WP_010053356.1].
- 3-Hydroxyglutaryl-ACP-methyl-ester -> H2O + Enoylglutaryl-ACP-methyl-esters in the cytosol. RXN-11477 (EC 4.2.1.59), encoded by fabZ [WP_010053359.1].
- Enoylglutaryl-ACP-methyl-esters + NADPH + H+ <-> Glutaryl-ACP-methyl-esters + NADP in the cytosol. RXN-11478 (EC 1.3.1.10), encoded by fabI [WP_010054727.1].
- Malonyl-acyl-carrierprotein- + Glutaryl-ACP-methyl-esters -> CO2 + ACP + 3-Ketopimeloyl-ACP-methyl-esters in the cytosol. RXN-11479 (EC 2.3.1.41), no gene assigned.
- 3-Ketopimeloyl-ACP-methyl-esters + NADPH + H+ <-> NADP + 3-hydroxypimeloyl-ACP-methyl-esters in the cytosol. 3-oxo-pimeloyl-[acp] methyl ester reductase (EC 1.1.1.100), encoded by fabG [WP_010053356.1].
- 3-hydroxypimeloyl-ACP-methyl-esters -> H2O + Enoylpimeloyl-ACP-methyl-esters in the cytosol. RXN-11481 (EC 4.2.1.59), encoded by fabZ [WP_010053359.1].
- Enoylpimeloyl-ACP-methyl-esters + NADPH + H+ <-> O-[S-(6-methoxycarbonylhexanoyl)pantetheine-4'-phosphoryl]-L-serine(1-) residue + NADP in the cytosol. RXN-11482 (EC 1.3.1.10), encoded by fabI [WP_010054727.1].